ubiquinol-8 biosynthesis (prokaryotic) in an organism or community that the file does not name
Subsystem of output_pathwaytools_HS (PaulineGHG/aucomana), a genome-scale metabolic model of an organism or community that the file does not name. It holds 6 reactions and 7 genes.

- 2-methoxy-6-(all-trans-octaprenyl)phenol + dioxygen + NADPH + H+ -> 2-methoxy-6-all trans-octaprenyl-1,4-benzoquinol + H2O + NADP+ in the cytosol. 2-octaprenyl-6-methoxyphenol hydroxylase, encoded by CP000802_1_3061.
- all-trans-octaprenyl diphosphate + 4-Hydroxybenzoate -> 4-hydroxy-3-octaprenylbenzoate + diphosphate in the cytosol. 4-hydroxybenzoate polyprenyl transferase, encoded by CP000802_1_4280.
- H+ + 4-hydroxy-3-octaprenylbenzoate -> 2-octaprenylphenol + CO2 in the cytosol. 3-octaprenyl-4-hydroxybenzoate carboxy-lyase, encoded by (CP000802_1_2451) or (CP000802_1_4065).
- 2-octaprenylphenol + dioxygen + NADPH + H+ -> 3-(all-trans-octaprenyl)benzene-1,2-diol + H2O + NADP+ in the cytosol. 2-polyprenylphenol 6-hydroxylase, encoded by CP000802_1_4059.
- 6-methoxy-3-methyl-2-all-trans-octaprenyl-1,4-benzoquinol + dioxygen + a reduced unknown two electron carrier -> 3-demethylubiquinol-8 + H2O + an oxidized unknown electron carrier in the cytosol. 2-octaprenyl-3-methyl-6-methoxy-1,4-benzoquinol hydroxylase, encoded by CP000802_1_0708.
- S-adenosyl-L-methionine + 3-demethylubiquinol-8 -> H+ + ubiquinol-8 + S-adenosyl-L-homocysteine in the cytosol. 3-demethylubiquinone-9 3-O-methyltransferase, encoded by CP000802_1_2362.